Reactions with no subsystem in Elusimicrobium minutum (strain Pei191) (part 1 of 3)
Subsystem of Path2Models BMID000000140931, a genome-scale metabolic model of Elusimicrobium minutum (strain Pei191). It holds 411 reactions and 191 genes.

- 4-methyl-5-(2-phosphonatooxyethyl)thiazole(2-) ⇌ C15815 + 1-deoxy-D-xylulose 5-phosphate(2-) + L-tyrosine zwitterion in the intracellular. R07464, encoded by Emin_1333.
- 2-iminoacetate + 1-deoxy-D-xylulose 5-phosphate(2-) + a thiocarboxy-adenylated-[ThiS-Protein] ⇌ a ThiS sulfur-carrier protein + 2 H2O + (R,Z)- 2-(2-carboxy-4-methylthiazol-5(2H)-ylidene)ethyl phosphate in the intracellular. MNXR24802_i (EC 2.8.1.10), no gene assigned.
- diphosphate(3-) + a carboxy-adenylated-[ThiS sulfur-carrier protein] ⇌ a ThiS sulfur-carrier protein + ATP in the intracellular. MNXR24017_i (EC 2.7.7.73), no gene assigned.
- H2O + cystathionine ⇌ homocysteine zwitterion + NH4(+) + pyruvate in the intracellular. Cystathionine L-homocysteine-lyase (deaminating) (EC 4.4.1.8), encoded by Emin_0917.
- H(+) + NH4(+) ⇌ NH4(+) in the intracellular. MNXR24226_i, no gene assigned.
- H(+) + 2-iminoacetate + H2O ⇌ NH4(+) + glyoxylate in the intracellular. MNXR62931_i (EC 1.4.3.19), no gene assigned.
- 2 H(+) + carbamoyl phosphate(2-) + 2 ADP + phosphate ⇌ NH4(+) + 2 ATP + bicarbonate in the intracellular. R07641 (EC 6.3.4.16, 6.3.5.5), encoded by MetaCyc_GHM0_1066_MONOMER or MetaCyc_GHM0_1067_MONOMER.
- ATP + bicarbonate + Holo-[carboxylase] ⇌ Carboxybiotin-carboxyl-carrier protein + ADP + phosphate in the intracellular. biotin-carboxyl-carrier-protein:carbon-dioxide ligase (ADP-forming) (EC 6.3.4.14), encoded by Emin_1183 or Emin_0415.
- acetyl-CoA(4-) + Carboxybiotin-carboxyl-carrier protein ⇌ malonyl-CoA(5-) + Holo-[carboxylase] in the intracellular. Acetyl-CoA:carbon-dioxide ligase (ADP-forming) (EC 6.4.1.2), encoded by Emin_0415 or Emin_1183.
- H(+) + ADP + phosphate + malonyl-CoA ⇌ acetyl-CoA(4-) + ATP + bicarbonate in the intracellular. MNXR61852_i (EC 6.4.1.2), encoded by MetaCyc_GHM0_433_MONOMER or MetaCyc_GHM0_1218_MONOMER.
- H(+) + ADP + phosphate + (S)-methylmalonyl-CoA ⇌ ATP + bicarbonate + propanoyl-CoA in the intracellular. MNXR62080_i (EC 6.4.1.3), encoded by MetaCyc_GHM0_1134_MONOMER.
- oxaloacetate + phosphate ⇌ bicarbonate + phosphoenolpyruvate in the intracellular. MNXR6776_i (EC 4.1.1.31), no gene assigned.
- H(+) + a carboxylated-biotinylated [BCCP dimer] + ADP + phosphate ⇌ ATP + bicarbonate + a biotinylated [BCCP dimer] in the intracellular. MNXR20175_i (EC 6.3.4.14), encoded by MetaCyc_GHM0_1218_MONOMER.
- 2 a biotinylated [BCCP monomer] ⇌ a biotinylated [BCCP dimer] in the intracellular. MNXR22800_i, no gene assigned.
- a biotinylated [BCCP dimer] + malonyl-CoA ⇌ a carboxylated-biotinylated [BCCP dimer] + acetyl-CoA(4-) in the intracellular. MNXR63875_i (EC 6.4.1.2), no gene assigned.
- CoA + pyruvate + NAD(+) ⇌ NADH(2-) + CO(2) + acetyl-CoA(4-) in the intracellular. pyruvate:NAD+ 2-oxidoreductase (CoA-acetylating) (EC 1.2.1.-, 1.2.1.51, 1.2.4.1, 1.8.1.4, 2.3.1.12), encoded by Emin_1363 or MetaCyc_GHM0_1401_MONOMER.
- H2O + 3-[(3aS,4S,5R,7aS)-5-hydroxy-7a-methyl-1-oxo-octahydro-1H-inden-4-yl]-3-oxopropanoyl-CoA ⇌ H(+) + 3-[(3aS,4S,5R,7aS)-5-hydroxy-7a-methyl-1-oxo-octahydro-1H-indene-4-carboxylate + acetyl-CoA(4-) in the intracellular. MNXR22346_i (EC 3.1.2.-), no gene assigned.
- CoA + acetoacetyl-CoA ⇌ 2 acetyl-CoA(4-) in the intracellular. MNXR61851_i (EC 2.3.1.9), no gene assigned.
- H(+) + NADH(2-) + acetyl-CoA(4-) + acetaldehyde ⇌ CoA + acetoin + NAD(+) in the intracellular. acetyl-CoA:acetoin O-acetyltransferase (EC 2.3.1.190), no gene assigned.
- CoA + 2-oxoglutarate + NAD(+) ⇌ NADH(2-) + CO(2) + succinyl-CoA(5-) in the intracellular. 2-Oxoglutarate dehydrogenase complex (EC 1.2.1.52, 1.2.4.2, 1.8.1.4, 2.3.1.61), encoded by Emin_1363 or Emin_1475 or Emin_1476 or Emin_1477 or Emin_1478.
- 2 H(+) + 2-oxoglutarate + Enzyme N6-(lipoyl)lysine ⇌ CO(2) + [Dihydrolipoyllysine-residue succinyltransferase] S-succinyldihydrolipoyllysine in the intracellular. 2-oxoglutarate:[dihydrolipoyllysine-residue succinyltransferase]-lipoyllysine 2-oxidoreductase (decarboxylating, acceptor-succinylating) (EC 1.2.4.2), encoded by Emin_1363 or Emin_1475 or Emin_1476 or Emin_1477 or Emin_1478.
- H(+) + 2-acetyllactate + an oxidized electron acceptor ⇌ CO(2) + butane-2,3-dione + AH2 in the intracellular. MNXR63289_i, no gene assigned.
- H(+) + NADH(2-) + an oxidized electron acceptor ⇌ AH2 + NAD(+) in the intracellular. NADH:acceptor oxidoreductase (EC 1.6.99.3, 1.6.99.5), encoded by MetaCyc_GHM0_555_MONOMER or MetaCyc_GHM0_1164_MONOMER.
- AH2 + (2E)-3-[(3aS,4S,5R,7aS)-5-hydroxy-7a-methyl-1-oxo-octahydro-1H-inden-4-yl]prop-2-enoyl-CoA ⇌ 5-hydroxy-3-[(3aS,4S,5R,7aS)-7a-methyl-1,5-dioxo-octahydro-1H-inden-4-yl]propanoyl-CoA + an oxidized electron acceptor in the intracellular. MNXR62680_i (EC 1.3.99.-), no gene assigned.
- H(+) + NADPH + 3-[(3aS,4S,7aS)-7a-methyl-1,5-dioxo-octahydro-1H-inden-4-yl]propanoyl-CoA ⇌ 5-hydroxy-3-[(3aS,4S,5R,7aS)-7a-methyl-1,5-dioxo-octahydro-1H-inden-4-yl]propanoyl-CoA + NADP(+) in the intracellular. MNXR22342_i (EC 1.1.1.145), no gene assigned.
- H(+) + 2 Farnesyl diphosphate + NADPH ⇌ 2 diphosphate(3-) + squalene + NADP(+) in the intracellular. squalene synthase (EC 2.5.1.21), encoded by Emin_0169 or MetaCyc_GHM0_27_MONOMER or MetaCyc_GHM0_175_MONOMER.
- H(+) + acyl-CoA + NADPH + (R)-methylmalonyl-CoA ⇌ CoA + CO(2) + NADP(+) + multi-methyl-branched acyl-CoA (0) in the intracellular. MNXR62041_i (EC 2.3.1.111), encoded by MetaCyc_GHM0_1136_MONOMER.
- H(+) + a 2(R)-hydroperoxy fatty acid ⇌ CO(2) + H2O + fatty aldehyde in the intracellular. MNXR63219_i, no gene assigned.
- 2 H(+) + L-2-amino-3-oxobutanoate ⇌ ammonioacetone + CO(2) in the intracellular. R03758 (EC 1.1.1.103), no gene assigned.
- H(+) + 2-carboxyl-cerotoyl-CoA ⇌ hexacosanoyl-CoA + CO(2) in the intracellular. MNXR64061_i (EC 6.4.1.3), encoded by MetaCyc_GHM0_1134_MONOMER.
- H(+) + pyruvate ⇌ CO(2) + acetaldehyde in the intracellular. pyruvate carboxy-lyase (acetaldehyde-forming) (EC 4.1.1.1, 4.1.1.7, 4.1.1.72, 4.1.1.74, 4.1.1.82), encoded by MetaCyc_GHM0_907_MONOMER.
- ethanol + L-glutamine residue ⇌ an ubiquinol + acetaldehyde in the intracellular. MNXR62271_i (EC 1.1.5.5), encoded by MetaCyc_GHM0_783_MONOMER or MetaCyc_GHM0_801_MONOMER.
- H(+) + NADH(2-) + L-glutamine residue ⇌ an ubiquinol + NAD(+) in the intracellular. MNXR63912_i (EC 1.6.5.3, 1.6.5.9), encoded by MetaCyc_GHM0_1170_MONOMER.
- 5 H(+) + NADH(2-) + L-glutamine residue ⇌ 4 H(+) + an ubiquinol + NAD(+) in the intracellular. MNXR62045_i (EC 1.6.5.3), encoded by MetaCyc_GHM0_1170_MONOMER.
- L-glutamine residue + sn-glycerol 3-phosphate(2-) ⇌ an ubiquinol + glycerone phosphate in the intracellular. MNXR63900_i (EC 1.1.5.3), no gene assigned.
- (S)-dihydroorotate + L-glutamine residue ⇌ an ubiquinol + orotate in the intracellular. MNXR63948_i (EC 1.3.5.2, 1.3.99.11), encoded by MetaCyc_GHM0_756_MONOMER.
- fluoroacetaldehyde + glycerone phosphate ⇌ 5-fluoro-5-deoxy-d-ribulose-1-phosphate in the intracellular. MNXR21689_i, no gene assigned.
- 5-fluoro-5-deoxy-D-ribose-1-phosphate ⇌ 5-fluoro-5-deoxy-d-ribulose-1-phosphate in the intracellular. MNXR21688_i (EC 5.3.1.-), no gene assigned.
- 3 H(+) + 2 NADH(2-) + L-histidine zwitterion ⇌ L-histidinol(1+) + H2O + 2 NAD(+) in the intracellular. L-Histidinol:NAD+ oxidoreductase (EC 1.1.1.23), encoded by Emin_0715 or MetaCyc_GHM0_740_MONOMER.
- NAD(+) ⇌ cyclic ADP-ribose: C15H20N5O13P2 + nicotinamide in the intracellular. RXN-13872, no gene assigned.
- cyclic ADP-ribose: C15H20N5O13P2 + H2O ⇌ ADP-D-ribose + H(+) in the intracellular. RXN-13873, no gene assigned.
- DNA + NAD(+) + (deoxynucleotides)(m) ⇌ AMP + beta-nicotinamide D-ribonucleotide + (deoxynucleotides)(m) in the intracellular. MNXR61938_i (EC 6.5.1.2), encoded by MetaCyc_GHM0_1262_MONOMER.
- H(+) + NADH(2-) + 3-methylthiopropanal ⇌ 3-methylthiopropanol + NAD(+) in the intracellular. MNXR22914_i (EC 1.1.1.1), encoded by MetaCyc_GHM0_783_MONOMER or MetaCyc_GHM0_801_MONOMER.
- H(+) + NADH(2-) + ketone ⇌ a secondary alcohol + NAD(+) in the intracellular. Secondary_alcohol:NAD+ oxidoreductase (EC 1.1.1.1, 1.1.1.-), encoded by MetaCyc_GHM0_783_MONOMER or MetaCyc_GHM0_801_MONOMER.
- H(+) + NADH(2-) + 3-methoxy-4-hydroxyphenylglycolaldehyde ⇌ 3-methoxy-4-hydroxyphenylglycol + NAD(+) in the intracellular. MNXR21100_i (EC 1.1.1.1), encoded by MetaCyc_GHM0_783_MONOMER or MetaCyc_GHM0_801_MONOMER.
- phytol + NAD(+) ⇌ phytenal: C20H38O + NADH(2-) + H(+) in the intracellular. RXN66-478, encoded by MetaCyc_GHM0_783_MONOMER or MetaCyc_GHM0_801_MONOMER.
- NADH(2-) + H2O ⇌ (6S)-6beta-hydroxy-1,4,5,6-tetrahydronicotinamide adenine dinucleotide in the intracellular. MNXR22348_i, no gene assigned.
- NADH(2-) + H2O ⇌ (6R)-6beta-hydroxy-1,4,5,6-tetrahydronicotinamide adenine dinucleotide in the intracellular. MNXR22349_i, no gene assigned.
- H(+) + NADH(2-) + 3-methylbutanal ⇌ isoamylol + NAD(+) in the intracellular. 3-Methylbutanol:NAD(P) oxidoreductase (EC 1.1.1.1, 1.1.1.265), encoded by MetaCyc_GHM0_783_MONOMER or MetaCyc_GHM0_801_MONOMER.
- H(+) + NADH(2-) + 3-indoleglycolaldehyde ⇌ NAD(+) + indole-3-glycol in the intracellular. MNXR22689_i (EC 1.1.1.1), encoded by MetaCyc_GHM0_783_MONOMER or MetaCyc_GHM0_801_MONOMER.
- H(+) + NADH(2-) + isobutyraldehyde ⇌ isobutanol + NAD(+) in the intracellular. MNXR22890_i (EC 1.1.1.1), encoded by MetaCyc_GHM0_783_MONOMER or MetaCyc_GHM0_801_MONOMER.
- H(+) + NADH(2-) + 2-methylbutanal ⇌ 2-methylbutan-1-ol + NAD(+) in the intracellular. MNXR22908_i (EC 1.1.1.1), encoded by MetaCyc_GHM0_783_MONOMER or MetaCyc_GHM0_801_MONOMER.
- H(+) + NADH(2-) + (5-hydroxyindol-3-yl)acetaldehyde ⇌ NAD(+) + 5-hydroxytryptophol in the intracellular. MNXR21032_i (EC 1.1.1.1), encoded by MetaCyc_GHM0_783_MONOMER or MetaCyc_GHM0_801_MONOMER.
- D-threo-isocitrate(3-) + NAD(+) ⇌ NADH(2-) + CO(2) + 2-oxoglutarate in the intracellular. MNXR3068_i (EC 1.1.1.286, 1.1.1.41), encoded by MetaCyc_GHM0_421_MONOMER.
- D-threo-isocitrate(3-) + NADP(+) ⇌ CO(2) + 2-oxoglutarate + NADPH in the intracellular. MNXR3069_i (EC 1.1.1.42), encoded by MetaCyc_GHM0_421_MONOMER.
- 2 H(+) + a [2-oxoglutarate dehydrogenase E2 protein] N6-lipoyl-L-lysine + 2-oxoglutarate ⇌ a [2-oxoglutarate dehydrogenase E2 protein] N6-S-succinyldihydrolipoyl-L-lysine + CO(2) in the intracellular. MNXR19607_i (EC 1.2.4.2), encoded by MetaCyc_GHM0_907_MONOMER.
- H(+) + a [2-oxoglutarate dehydrogenase E2 protein] N6-dihydrolipoyl-L-lysine + succinyl-CoA ⇌ CoA + a [2-oxoglutarate dehydrogenase E2 protein] N6-S-succinyldihydrolipoyl-L-lysine in the intracellular. MNXR63852_i (EC 2.3.1.61), no gene assigned.
- H(+) + a 2-oxocarboxylate ⇌ CO(2) + aldehyde in the intracellular. 2-oxo-acid carboxy-lyase (aldehyde-forming) (EC 4.1.1.1), encoded by MetaCyc_GHM0_907_MONOMER.
- H2O + dioxygen + an alkylamine ⇌ H(+) + NH4(+) + hydrogen peroxide + aldehyde in the intracellular. RCH2NH2:oxygen oxidoreductase(deaminating)(flavin-containing) (EC 1.4.3.10, 1.4.3.12, 1.4.3.21, 1.4.3.22, 1.4.3.4, 1.4.3.5, 1.4.3.8), encoded by MetaCyc_GHM0_927_MONOMER.
- H(+) + aldehyde + NADPH ⇌ NADP(+) + a primary alcohol in the intracellular. primary_alcohol:NADP+ oxidoreductase (EC 1.1.1.2, 1.1.1.71), encoded by MetaCyc_GHM0_783_MONOMER or MetaCyc_GHM0_801_MONOMER.
- H2O + glycerol 1-phosphodiester ⇌ H(+) + sn-glycerol 3-phosphate(2-) + a primary alcohol in the intracellular. Glycerophosphodiester glycerophosphohydrolase (EC 3.1.4.46), encoded by MetaCyc_GHM0_272_MONOMER.
- a primary alcohol + phosphate ⇌ phosphate monoester (0) + H2O in the intracellular. phosphate-monoester phosphohydrolase (EC 3.1.3.1, 3.1.3.2), encoded by MetaCyc_GHM0_865_MONOMER or MetaCyc_GHM0_953_MONOMER or MetaCyc_GHM0_955_MONOMER or MetaCyc_GHM0_1551_MONOMER.
- a primary alcohol + 2 an oxidized cytochrome c550 ⇌ aldehyde + 2 a reduced cytochrome c550 in the intracellular. MNXR37387_i (EC 1.1.2.8), encoded by MetaCyc_GHM0_783_MONOMER or MetaCyc_GHM0_801_MONOMER.
- a primary alcohol + an oxidized azurin ⇌ aldehyde + a reduced azurin in the intracellular. alcohol:azurin oxidoreductase (EC 1.1.9.1), encoded by MetaCyc_GHM0_783_MONOMER or MetaCyc_GHM0_801_MONOMER.
- 2 an oxidized cytochrome cL + a primary alcohol ⇌ 2 a reduced cytochrome cL + aldehyde in the intracellular. MNXR37386_i (EC 1.1.2.7), encoded by MetaCyc_GHM0_783_MONOMER or MetaCyc_GHM0_801_MONOMER.
- an MDO-6-(glycerophospho)-D-glucose + 1,2-diacyl-sn-glycerol ⇌ an MDO-O-glucose + sn-glycerol 3-phosphate(2-) in the intracellular. MNXR62064_i (EC 2.7.8.20), encoded by MetaCyc_GHM0_1104_MONOMER.
- an MDO-6-(glycerophospho)-D-glucose + an MDO-O-glucose ⇌ an MDO-6-(glycerophospho)-D-glucose + an MDO-O-glucose in the intracellular. MNXR20623_i (EC 2.7.8.21), encoded by MetaCyc_GHM0_1104_MONOMER.
- sn-glycerol 1-phosphate(2-) + a diacylglycerol prolipoprotein ⇌ a prolipoprotein + sn-glycerol 3-phosphate(2-) in the intracellular. MNXR63856_i, encoded by MetaCyc_GHM0_390_MONOMER.
- H(+) + Sepiapterin + NADPH ⇌ NADP(+) + L-threo-7,8-dihydrobiopterin in the intracellular. L-threo-7,8-dihydrobiopterin:NADP+ oxidoreductase (EC 1.1.1.325), encoded by MetaCyc_GHM0_1364_MONOMER.
- H(+) + NADPH + 3-oxo-docosapentaenoyl-CoA ⇌ NADP(+) + 3-hydroxy-docosapentaenoyl-CoA in the intracellular. MNXR62989_i (EC 1.1.1.100), encoded by MetaCyc_GHM0_683_MONOMER.
- H(+) + oxalatosuccinate(3-) + NADPH ⇌ D-threo-isocitrate(3-) + NADP(+) in the intracellular. MNXR5632_i (EC 1.1.1.-, 1.1.1.42), no gene assigned.
- H2O + cis-aconitate(3-) ⇌ D-threo-isocitrate(3-) in the intracellular. MNXR444_i (EC 4.2.1.3), encoded by MetaCyc_GHM0_419_MONOMER.
- (4S)-4-hydroxy-2,3,4,5-tetrahydro-(2S)-dipicolinate + NADPH + H(+) ⇌ (S)-2,3,4,5-tetrahydrodipicolinate(2-) + NADP(+) + H2O in the intracellular. RXN-14014, encoded by MetaCyc_GHM0_37_MONOMER.
- H(+) + a trans-Δ3-cis-Δ5-dodecenoyl-[acp] + NADPH ⇌ a cis-Δ5-dodecenoyl-[acp] + NADP(+) in the intracellular. MNXR24132_i (EC 1.3.1.10), no gene assigned.
- a 3-oxo-cis-Δ7-tetradecenoyl-[acp] + CO(2) + holo-[acyl-carrier protein] ⇌ a cis-Δ5-dodecenoyl-[acp] + a malonyl-[acp] in the intracellular. MNXR37315_i (EC 2.3.1.41), no gene assigned.
- a cis-Δ3-decenoyl-[acp] + a malonyl-[acp] ⇌ a 3-oxo-cis-Δ5-dodecenoyl-[acp] + CO(2) + holo-[acyl-carrier protein] in the intracellular. MNXR37931_i, no gene assigned.
- H(+) + a 3-oxo-cis-Δ5-dodecenoyl-[acp] + NADPH ⇌ a 3R-hydroxy cis Δ5-dodecenoyl-[acp] + NADP(+) in the intracellular. MNXR24130_i (EC 1.1.1.100), encoded by MetaCyc_GHM0_683_MONOMER.
- a trans-Δ3-cis-Δ5-dodecenoyl-[acp] + H2O ⇌ a 3R-hydroxy cis Δ5-dodecenoyl-[acp] in the intracellular. MNXR24131_i (EC 4.2.1.59), no gene assigned.
- H(+) + a trans-Δ3-cis-Δ7-tetradecenoyl-[acp] + NADPH ⇌ a cis-Δ7-tetradecenoyl-[acp] + NADP(+) in the intracellular. MNXR20967_i (EC 1.3.1.10), no gene assigned.
- a 3-oxo-cis-Δ9-hexadecenoyl-[acp] + CO(2) + holo-[acyl-carrier protein] ⇌ a cis-Δ7-tetradecenoyl-[acp] + a malonyl-[acp] in the intracellular. MNXR37316_i (EC 2.3.1.41), no gene assigned.
- CO(2) + a 3-oxo-palmitoyl-[acp] + holo-[acyl-carrier protein] ⇌ a myristoyl-[acp] + a malonyl-[acp] in the intracellular. MNXR37885_i (EC 2.3.1.41), no gene assigned.
- H(+) + NADH(2-) + a trans tetradec-2-enoyl-[acp] ⇌ a myristoyl-[acp] + NAD(+) in the intracellular. MNXR23953_i (EC 1.3.1.9), no gene assigned.
- holo-[acyl-carrier protein] + Kdo2-lipid A(6-) ⇌ (KDO)2-(lauroyl)-lipid IVA + a myristoyl-[acp] in the intracellular. MNXR37201_i (EC 2.3.1.-), encoded by MetaCyc_GHM0_933_MONOMER.
- H(+) + NADH(2-) + lipoamide ⇌ (R)-dihydrolipoamide + NAD(+) in the intracellular. Dihydrolipoamide:NAD+ oxidoreductase (EC 1.8.1.4), encoded by MetaCyc_GHM0_1401_MONOMER.
- H(+) + NADH(2-) + 3-[(3aS,4S,5R,7aS)-5-hydroxy-7a-methyl-1-oxo-octahydro-1H-inden-4-yl]-3-oxopropanoyl-CoA ⇌ NAD(+) + 3-[(3aS,4S,5R,7aS)-5-hydroxy-7a-methyl-1-oxo-octahydro-1H-inden-4-yl]-3-hydroxypropanoyl-CoA in the intracellular. MNXR22345_i (EC 1.1.1.35), no gene assigned.
- H2O + (2E)-3-[(3aS,4S,5R,7aS)-5-hydroxy-7a-methyl-1-oxo-octahydro-1H-inden-4-yl]prop-2-enoyl-CoA ⇌ 3-[(3aS,4S,5R,7aS)-5-hydroxy-7a-methyl-1-oxo-octahydro-1H-inden-4-yl]-3-hydroxypropanoyl-CoA in the intracellular. MNXR22344_i (EC 4.2.1.-), no gene assigned.
- 2 H(+) + NADH(2-) + urate ⇌ 9H-xanthine + H2O + NAD(+) in the intracellular. MNXR26379_i (EC 1.17.1.4), no gene assigned.
- H(+) + NADH(2-) + propanoyl-CoA ⇌ CoA + NAD(+) + propanal in the intracellular. MNXR62675_i (EC 1.2.1.-), encoded by MetaCyc_GHM0_801_MONOMER.
- H2O + fluoroacetaldehyde + NAD(+) ⇌ 2 H(+) + NADH(2-) + fluoroacetate in the intracellular. fluoroacetaldehyde:NAD+ oxidoreductase (EC 1.2.1.69), no gene assigned.
- NADH(2-) + 3-ammonio-2-oxopropyl phosphate(1-) + CO(2) ⇌ 4-(phosphonooxy)-L-threonine + NAD(+) in the intracellular. 4-(phosphonooxy)threonine:NAD oxidoreductase (EC 1.1.1.262), encoded by MetaCyc_GHM0_1525_MONOMER.
- H(+) + NADH(2-) + a trans hexadecenoyl-[acp] ⇌ a palmitoyl-[acp] + NAD(+) in the intracellular. MNXR23954_i (EC 1.3.1.9), no gene assigned.
- H2O + a palmitoyl-[acp] ⇌ H(+) + palmitate + holo-[acyl-carrier protein] in the intracellular. MNXR37887_i (EC 3.1.2.14), no gene assigned.
- CO(2) + a 3-oxo-myristoyl-[acp] + holo-[acyl-carrier protein] ⇌ a dodecanoyl-[acp] + a malonyl-[acp] in the intracellular. MNXR37884_i (EC 2.3.1.41), no gene assigned.
- CO(2) + a 3-oxo-dodecanoyl-[acp] + holo-[acyl-carrier protein] ⇌ a decanoyl-[acp] + a malonyl-[acp] in the intracellular. MNXR37883_i (EC 2.3.1.41), no gene assigned.
- H(+) + NADH(2-) + a trans-Δ2-decenoyl-[acp] ⇌ a decanoyl-[acp] + NAD(+) in the intracellular. MNXR23951_i (EC 1.3.1.9), no gene assigned.
- H(+) + NADH(2-) + a trans dodec-2-enoyl-[acp] ⇌ a dodecanoyl-[acp] + NAD(+) in the intracellular. MNXR23952_i (EC 1.3.1.9), no gene assigned.
- H(+) + NADH(2-) + a trans oct-2-enoyl-[acp] ⇌ an octanoyl-[acp] + NAD(+) in the intracellular. MNXR23950_i (EC 1.3.1.9), no gene assigned.
- CO(2) + a 3-oxo-decanoyl-[acp] + holo-[acyl-carrier protein] ⇌ an octanoyl-[acp] + a malonyl-[acp] in the intracellular. MNXR37882_i (EC 2.3.1.41), no gene assigned.
- an octanoyl-[acp] + lipoylprotein ⇌ a [lipoyl-carrier protein] N6-octanoyl-L-lysine + holo-[acyl-carrier protein] in the intracellular. MNXR63989_i (EC 2.3.1.181), no gene assigned.
- ATP + octanoate + lipoylprotein ⇌ diphosphate(3-) + AMP + a [lipoyl-carrier protein] N6-octanoyl-L-lysine in the intracellular. MNXR63877_i, no gene assigned.
- 2 5'-deoxyadenosine + 2 L-methionine zwitterion + a [lipoyl-carrier protein] N6-lipoyl-L-lysine ⇌ 2 S-adenosyl-L-methionine + a [lipoyl-carrier protein] N6-octanoyl-L-lysine + 2 hydrogen sulfide in the intracellular. MNXR63990_i (EC 2.8.1.8), encoded by MetaCyc_GHM0_397_MONOMER.
- H(+) + S-adenosyl-L-homocysteine + a [protein]-N5-methyl-L-glutamine ⇌ S-adenosyl-L-methionine + a [protein]-L-glutamine in the intracellular. MNXR24116_i, encoded by MetaCyc_GHM0_1129_MONOMER.
- H(+) + S-adenosyl-L-homocysteine + N1-methylguanine9 in tRNA ⇌ guanine9 in tRNA + S-adenosyl-L-methionine in the intracellular. MNXR57541_i (EC 2.1.1.221), encoded by MetaCyc_GHM0_768_MONOMER.
- H(+) + S-adenosyl-L-homocysteine + N1-methylguanine37 in tRNA ⇌ guanine37 in tRNA + S-adenosyl-L-methionine in the intracellular. MNXR57540_i (EC 2.1.1.228), encoded by MetaCyc_GHM0_768_MONOMER.
- S-adenosyl-L-methionine + an inactive ribonucleoside triphosphate reductase ⇌ an active ribonucleoside triphosphate reductase + 5'-deoxyadenosine + L-methionine zwitterion in the intracellular. MNXR20781_i (EC 1.97.1.-), encoded by MetaCyc_GHM0_1089_MONOMER or MetaCyc_GHM0_1223_MONOMER.
- H2O + a protein with N-terminal methionine ⇌ L-methionine zwitterion + a peptide in the intracellular. MNXR61744_i (EC 3.4.11.18), encoded by MetaCyc_GHM0_1434_MONOMER.
- 2 H(+) + an epoxyqueuosine34 in tRNA + adenine + L-methionine zwitterion ⇌ a 7-aminomethyl-7-deazaguanosine34 in tRNA + S-adenosyl-L-methionine in the intracellular. MNXR24120_i (EC 2.4.99.17), encoded by MetaCyc_GHM0_529_MONOMER.
- 7-ammoniomethyl-7-deazaguanine + a guanine34 in tRNA ⇌ a 7-aminomethyl-7-deazaguanosine34 in tRNA + guanine in the intracellular. MNXR63854_i (EC 2.4.2.29), encoded by MetaCyc_GHM0_530_MONOMER.
- H(+) + queuine + a guanine34 in tRNA ⇌ guanine + queuosine at position 34 of a tRNA in the intracellular. MNXR62085_i (EC 2.4.2.29), encoded by MetaCyc_GHM0_530_MONOMER.
- an epoxyqueuosine34 in tRNA ⇌ queuosine at position 34 of a tRNA in the intracellular. MNXR49556_i, no gene assigned.
- H2O + guanosine ⇌ aldehydo-D-ribose + guanine in the intracellular. MNXR24172_i (EC 3.2.2.1), no gene assigned.
- beta-D-ribose ⇌ aldehydo-D-ribose in the intracellular. MNXR24255_i, no gene assigned.
- H2O + cytidine ⇌ aldehydo-D-ribose + cytosine in the intracellular. MNXR5507_i (EC 3.2.2.-), no gene assigned.
- H(+) + ADP + D-ribose 5-phosphate ⇌ aldehydo-D-ribose + ATP in the intracellular. MNXR62118_i (EC 2.7.1.15), encoded by MetaCyc_GHM0_187_MONOMER.
- H2O + uridine ⇌ uracil + aldehydo-D-ribose in the intracellular. MNXR6175_i (EC 3.2.2.3), no gene assigned.
- H2O + adenosine ⇌ adenine + aldehydo-D-ribose in the intracellular. MNXR20082_i (EC 3.2.2.7), no gene assigned.
- 5'-deoxy-5'-fluoroadenosine + phosphate ⇌ 5-fluoro-5-deoxy-D-ribose-1-phosphate + adenine in the intracellular. MNXR21687_i (EC 2.4.2.1), encoded by MetaCyc_GHM0_21_MONOMER.
- 5'-chloro-5'-deoxyadenosine + phosphate ⇌ 5-chloro-5-deoxyribose 1-phosphate + adenine in the intracellular. MNXR21667_i (EC 2.4.2.1), encoded by MetaCyc_GHM0_21_MONOMER.
- uracil + a DNA containing abasic site ⇌ a DNA containing a mismatch + H2O in the intracellular. MNXR21191_i (EC 3.2.2.28), encoded by MetaCyc_GHM0_1101_MONOMER.
- thymine + a DNA containing abasic site ⇌ a DNA containing a mismatch + H2O in the intracellular. MNXR21192_i (EC 3.2.2.29), encoded by MetaCyc_GHM0_1101_MONOMER.
- uracil + an AP(apurinic or apyrimidinic) site created by glycosylic bond cleavage ⇌ a DNA with uracil in the intracellular. MNXR24137_i (EC 3.2.2.27), encoded by MetaCyc_GHM0_870_MONOMER.
- H(+) + S-adenosyl-L-homocysteine + tRNA containing 5-methylaminomethyl-2-thiouridylate ⇌ S-adenosyl-L-methionine + a tRNA containing 5-aminomethyl-2-thiouridine in the intracellular. S-adenosyl-L-methionine:tRNA 5-methylaminomethyl-2-thiouridine methyltransferase (EC 2.1.1.61), encoded by MetaCyc_GHM0_89_MONOMER.
- H(+) + S-adenosyl-L-methionine + cobalt-precorrin-3 ⇌ S-adenosyl-L-homocysteine + cobalt-precorrin-4 in the intracellular. MNXR37816_i (EC 2.1.1.131), encoded by MetaCyc_GHM0_535_MONOMER.
- 5'-deoxy-5'-fluoroadenosine + L-methionine zwitterion ⇌ S-adenosyl-L-methionine + fluoride in the intracellular. S-adenosyl-L-methionine:fluoride adenosyltransferase (EC 2.5.1.63), no gene assigned.
- thioredoxin + a protein-L-methionine-(S)-S-oxide ⇌ thioredoxin disulfide + H2O + L-methionine zwitterion in the intracellular. MNXR63596_i (EC 1.8.4.11), encoded by MetaCyc_GHM0_1423_MONOMER.
- H(+) + thioredoxin + trioxidosulfanidosulfate(1-) + O-acetyl-L-serine zwitterion ⇌ thioredoxin disulfide + acetate + L-cysteine zwitterion + HSO(3)(-) in the intracellular. O3-acetyl-L-serine:thiosulfate 2-amino-2-carboxyethyltransferase (reducing, L-cysteine-forming) (EC 2.5.1.47, 2.5.1.49, 4.2.99.8), encoded by Emin_0024 or Emin_0286.
- 2 H(+) + acetate + L-selenocysteine zwitterion ⇌ H(+) + O-acetyl-L-serine zwitterion + hydrogen selenide in the intracellular. O3-Acetyl-L-serine acetate-lyase (adding hydrogen sulfide) (EC 2.5.1.47), encoded by MetaCyc_GHM0_25_MONOMER or MetaCyc_GHM0_297_MONOMER.
- (5-hydroxyindol-3-yl)acetaldehyde + L-cysteine zwitterion ⇌ 5-hydroxyindole thiazolidine carboxylate + H2O in the intracellular. MNXR21031_i, no gene assigned.
- L-cysteine zwitterion + an L-cysteine desulfurase ⇌ L-alanine zwitterion + an [L-cysteine desulfurase]-S-sulfanyl-L-cysteine in the intracellular. MNXR24160_i (EC 2.8.1.7), encoded by MetaCyc_GHM0_457_MONOMER.
- AMP + an L-cysteine desulfurase + a thiocarboxy-adenylated-[ThiS-Protein] ⇌ an [L-cysteine desulfurase]-S-sulfanyl-L-cysteine + a carboxy-adenylated-[ThiS sulfur-carrier protein] in the intracellular. MNXR22265_i, no gene assigned.
- thioredoxin ⇌ thioredoxin disulfide + 2 e(-) in the intracellular. MNXR64198_i, no gene assigned.
- thioredoxin + ribonucleoside triphosphate ⇌ thioredoxin disulfide + H2O + 2'-deoxyribonucleoside triphosphate in the intracellular. 2'-Deoxyribonucleoside triphosphate:oxydized-thioredoxin 2'-oxidoreductase (EC 1.17.4.2), encoded by MetaCyc_GHM0_1088_MONOMER.
- 2'-deoxyribonucleoside triphosphate + DNA ⇌ diphosphate(3-) + DNA in the intracellular. Deoxynucleoside triphosphate:DNA deoxynucleotidyltransferase (EC 2.7.7.31, 2.7.7.49, 2.7.7.7), encoded by MetaCyc_GHM0_210_MONOMER or MetaCyc_GHM0_1376_MONOMER or MetaCyc_GHM0_1503_MONOMER or MetaCyc_GHM0_3_MONOMER or MetaCyc_GHM0_220_MONOMER or MetaCyc_GHM0_518_MONOMER or MetaCyc_GHM0_1511_MONOMER.
- H2O + a RNA-DNA hybrid ⇌ DNA + a nucleoside monophosphate in the intracellular. MNXR61655_i (EC 3.1.26.4), encoded by MetaCyc_GHM0_652_MONOMER.
- a nucleoside monophosphate ⇌ RNase II degradation substrate mRNA in the intracellular. MNXR36848_i (EC 3.1.13.1), encoded by MetaCyc_GHM0_1413_MONOMER.
- a tRNA precursor with a 5' extension and a long 3' trailer ⇌ a tRNA precursor with a 5' extension and a short 3' extension + a nucleoside monophosphate in the intracellular. MNXR37998_i (EC 3.1.13.1), encoded by MetaCyc_GHM0_1413_MONOMER.
- a polycistronic tRNA precursor ⇌ a tRNA precursor with a 5' extension and a short 3' extension + a polycistronic tRNA precursor in the intracellular. MNXR24313_i (EC 3.1.26.12), encoded by MetaCyc_GHM0_1413_MONOMER.
- a tRNA precursor with a 5' extension and a short 3' extension ⇌ a single-stranded RNA + a tRNA precursor with a short 3' extension in the intracellular. MNXR19665_i (EC 3.1.26.5), encoded by MetaCyc_GHM0_1301_MONOMER or MetaCyc_GHM0_1413_MONOMER.
- RNase III mRNA processing substrate ⇌ RNase III processing product mRNA + 2 a single-stranded RNA in the intracellular. MNXR19663_i (EC 3.1.26.3), encoded by MetaCyc_GHM0_1413_MONOMER or MetaCyc_GHM0_685_MONOMER.